AGORA2 Salmonella enterica subsp enterica serovar Enteritidis str CDC 2010K 0895: Pentose phosphate pathway
Organism: Salmonella enterica subsp enterica serovar Enteritidis str CDC 2010K 0895
28 reactions and 30 genes.

1. 5-dehydro-D-gluconate reductase (5DGLCNR), EC 1.1.1.69
   5-Dehydro-D-gluconate + proton + Nicotinamide adenine dinucleotide phosphate - reduced <=> D-gluconate + Nicotinamide adenine dinucleotide phosphate  (cytosol)
   Genes: SEEE0895_RS29740 or SEEE0895_RS44005

2. gluconokinase (GNK), EC 2.7.1.12
   ATP + D-gluconate => 6-Phospho-D-gluconate + ADP + proton  (cytosol)
   Genes: SEEE0895_RS33195 or SEEE0895_RS29750

3. 6-phosphogluconate dehydratase (EDD), EC 4.2.1.12
   6-Phospho-D-gluconate => 2-Dehydro-3-deoxy-D-gluconate 6-phosphate + Water  (cytosol)
   Genes: 885384.3.3706_2.peg

4. 2-dehydro-3-deoxy-phosphogluconate aldolase (EDA), EC 4.1.2.14
   2-Dehydro-3-deoxy-D-gluconate 6-phosphate => Glyceraldehyde 3-phosphate + Pyruvate  (cytosol)

5. Transaldolase (TALA), EC 2.2.1.2
   Glyceraldehyde 3-phosphate + Sedoheptulose 7-phosphate <=> D-Erythrose 4-phosphate + D-Fructose 6-phosphate  (cytosol)
   Genes: 885384.3.263_41.peg or 885384.3.697_41.peg

6. Sedoheptulose 1,7-bisphosphate D-glyceraldehyde-3-phosphate-lyase (FBA3), EC 4.1.2.13
   Sedoheptulose 1,7-bisphosphate <=> Dihydroxyacetone phosphate + D-Erythrose 4-phosphate  (cytosol)
   Genes: SEEE0895_RS35825 or SEEE0895_RS38380

7. Transketolase (TKT2), EC 2.2.1.1
   D-Erythrose 4-phosphate + D-xylulose 5-phosphate(2-) <=> D-Fructose 6-phosphate + Glyceraldehyde 3-phosphate  (cytosol)
   Genes: 885384.3.2512_42.peg or 885384.3.696_42.peg or 885384.3.836_44.peg or 885384.3.837_43.peg

8. Transketolase (TKT1), EC 2.2.1.1
   alpha-D-Ribose 5-phosphate + D-xylulose 5-phosphate(2-) <=> Glyceraldehyde 3-phosphate + Sedoheptulose 7-phosphate  (cytosol)
   Genes: 885384.3.2512_42.peg or 885384.3.696_42.peg or 885384.3.836_44.peg or 885384.3.837_43.peg

9. ATPSedoheptulose 7-phosphate 1-phosphotransferase (PFK_3), EC 2.7.1.11
   ATP + Sedoheptulose 7-phosphate => ADP + proton + Sedoheptulose 1,7-bisphosphate  (cytosol)
   Genes: SEEE0895_RS39785

10. Phosphogluconate Dehydrogenase (GND), EC 1.1.1.351, 1.1.1.44
   6-Phospho-D-gluconate + Nicotinamide adenine dinucleotide phosphate => Carbon dioxide + Nicotinamide adenine dinucleotide phosphate - reduced + D-ribulose 5-phosphate(2-)  (cytosol)
   Genes: 885384.3.3113_18.peg

11. Ribulose 5-Phosphate 3-Epimerase (RPE), EC 5.1.3.1
   D-ribulose 5-phosphate(2-) <=> D-xylulose 5-phosphate(2-)  (cytosol)
   Genes: SEEE0895_RS39700 or SEEE0895_RS32910

12. Ribose-5-Phosphate Isomerase (RPI), EC 5.3.1.6
   alpha-D-Ribose 5-phosphate <=> D-ribulose 5-phosphate(2-)  (cytosol)
   Genes: SEEE0895_RS35800

13. Deoxyribokinase (DRBK), EC 2.7.1.15
   ATP + 2-deoxy-D-ribose => 2-deoxy-D-ribose 5-phosphate(2-) + ADP + proton  (cytosol)
   Genes: SEEE0895_RS42510 or SEEE0895_RS24745

14. Deoxyribose-Phosphate Aldolase (DRPA), EC 4.1.2.4
   2-deoxy-D-ribose 5-phosphate(2-) => Acetaldehyde + Glyceraldehyde 3-phosphate  (cytosol)

15. 2-Deoxy-D-Ribose 1-Phosphate 1, 5-Phosphomutase Ec:5.4.2.7 (r0570)
   2-Deoxy-D-ribose 1-phosphate <=> 2-deoxy-D-ribose 5-phosphate(2-)  (cytosol)
   Genes: SEEE0895_RS25475

16. glucose 6-phosphate dehydrogenase (G6PDH2)
   D-Glucose 6-phosphate + Nicotinamide adenine dinucleotide phosphate => 6-phospho-D-glucono-1,5-lactone + proton + Nicotinamide adenine dinucleotide phosphate - reduced  (cytosol)
   Genes: SEEE0895_RS41455

17. 6-Phosphogluconolactonase (PGL), EC 3.1.1.31
   6-phospho-D-glucono-1,5-lactone + Water => 6-Phospho-D-gluconate + proton  (cytosol)
   Genes: 885384.3.1843_32.peg

18. Glucose dehydrogenase (ubiquinone-8 as acceptor), periplasmatic (GLCDepp)
   D-glucose [periplasm] + Water [periplasm] + Ubiquinone-8 [cytosol] => D-gluconate [periplasm] + proton [periplasm] + Ubiquinol-8 [cytosol]

19. beta-D-Glucose:quinone 1-oxoreductase (menaquinone) (GNOXmq)
   beta D-glucose + Menaquinone 8 <=> Gluconolactone + Menaquinol 8  (cytosol)
   Genes: 885384.3.1755_17.peg or 885384.3.485_17.peg

20. beta-D-Glucose:quinone 1-oxoreductase (ubiquinone), irreversible (GNOXuqi)
   beta D-glucose + Ubiquinone-8 => Gluconolactone + Ubiquinol-8  (cytosol)
   Genes: 885384.3.1755_17.peg or 885384.3.485_17.peg

21. L-idonate 5-dehydrogenase (IDOND), EC 1.1.1.264
   5-Dehydro-D-gluconate + proton + Nicotinamide adenine dinucleotide - reduced <=> L-Idonate + Nicotinamide adenine dinucleotide  (cytosol)
   Genes: SEEE0895_RS43995 or SEEE0895_RS29745

22. L-indonate 5-dehydrogenase (NADP) (IDOND2), EC 1.1.1.264
   5-Dehydro-D-gluconate + proton + Nicotinamide adenine dinucleotide phosphate - reduced => L-Idonate + Nicotinamide adenine dinucleotide phosphate  (cytosol)
   Genes: SEEE0895_RS29745 or SEEE0895_RS43995

23. Phosphopentomutase (PPM), EC 5.4.2.-, 5.4.2.2, 5.4.2.7
   alpha-D-Ribose 1-phosphate <=> alpha-D-Ribose 5-phosphate  (cytosol)
   Genes: SEEE0895_RS25475

24. Phosphoribosylpyrophosphate Synthetase (PRPPS), EC 2.7.6.1
   ATP + alpha-D-Ribose 5-phosphate <=> AMP + proton + 5-Phospho-alpha-D-ribose 1-diphosphate  (cytosol)
   Genes: SEEE0895_RS37600

25. Ribokinase (RBK), EC 2.7.1.15
   ATP + D-ribose => ADP + proton + alpha-D-Ribose 5-phosphate  (cytosol)
   Genes: SEEE0895_RS42510 or SEEE0895_RS24745

26. D-Ribulokinase (RBK_D), EC 2.7.1.47
   ATP + D-ribulose => ADP + proton + D-ribulose 5-phosphate(2-)  (cytosol)
   Genes: SEEE0895_RS37445

27. L-ribulokinase (L-ribulose) (RBK_L1), EC 2.7.1.16
   ATP + L-Ribulose => ADP + proton + L-Ribulose 5-phosphate  (cytosol)
   Genes: SEEE0895_RS37445

28. Xylulokinase (XYLK), EC 2.7.1.17
   ATP + D-xylulose => ADP + proton + D-xylulose 5-phosphate(2-)  (cytosol)
   Genes: SEEE0895_RS33795